AGORA2 Helicobacter pylori Hp P 8: Terpenoid backbone biosynthesis
Organism: Helicobacter pylori Hp P 8
14 reactions and 10 genes.
Reactions are grouped by the subsystem they have in other AGORA2 strains.

- Glyceraldehyde 3-phosphate + H+ + Pyruvate => CO2 + 1-deoxy-D-xylulose 5-phosphate in the cytoplasm. 1-deoxy-D-xylulose 5-phosphate synthase (EC 4.1.3.37), encoded by 992077.3.441.peg.
- 1-deoxy-D-xylulose 5-phosphate + H+ + NADPH <=> 2-C-methyl-D-erythritol 4-phosphate + NADP+ in the cytoplasm. 1-deoxy-D-xylulose reductoisomerase, reversible (EC 1.1.1.267), encoded by AYS68_RS01450 or WP_000260749.1.
- 2-C-methyl-D-erythritol 4-phosphate + CTP + H+ => 4-(cytidine 5-diphospho)-2-C-methyl-D-erythritol + Diphosphate in the cytoplasm. 2-C-methyl-D-erythritol 4-phosphate cytidylyltransferase (EC 2.7.7.60), encoded by AYS68_RS02490.
- 4-(cytidine 5-diphospho)-2-C-methyl-D-erythritol + ATP => 2-phospho-4-(cytidine 5-diphospho)-2-C-methyl-D-erythritol + ADP + H+ in the cytoplasm. 4-(cytidine 5-diphospho)-2-C-methyl-D-erythritol kinase (EC 2.7.1.148), encoded by AYS68_RS07585.
- 2-phospho-4-(cytidine 5-diphospho)-2-C-methyl-D-erythritol => 2-C-methyl-D-erythritol 2,4-cyclodiphosphate + CMP in the cytoplasm. 2-C-methyl-D-erythritol 2,4-cyclodiphosphate synthase (EC 4.6.1.12), encoded by AYS68_RS02490.
- 2-C-methyl-D-erythritol 2,4-cyclodiphosphate + NADH => 1-hydroxy-2-methyl-2-(E)-butenyl 4-diphosphate + H2O + NAD+ in the cytoplasm. 2C-methyl-D-erythritol 2,4 cyclodiphosphate dehydratase (EC 1.17.7.1), encoded by AYS68_RS03710.
- 1-hydroxy-2-methyl-2-(E)-butenyl 4-diphosphate + H+ + NADH => Dimethylallyl diphosphate + H2O + NAD+ in the cytoplasm. 1-hydroxy-2-methyl-2-(E)-butenyl 4-diphosphate reductase (dmpp) (EC 1.17.1.2), encoded by WP_000403563.1 or AYS68_RS03010.
- 1-hydroxy-2-methyl-2-(E)-butenyl 4-diphosphate + H+ + NADPH <=> Dimethylallyl diphosphate + H2O + NADP+ in the cytoplasm. 4-hydroxy-3-methylbut-2-enyl diphosphate reductase (NADP), reversible (EC 1.17.1.2), encoded by AYS68_RS03010 or WP_000403563.1.
- Dimethylallyl diphosphate + Leachianone G <=> Diphosphate + Sophoraflavanone G in the cytoplasm. dimethylallyl-diphosphate:leachianone-G 2-dimethylallyltransferase, encoded by WP_000046470.1 or AYS68_RS07445.
- 1-hydroxy-2-methyl-2-(E)-butenyl 4-diphosphate + H+ + NADH => H2O + Isopentenyl diphosphate + NAD+ in the cytoplasm. 1-hydroxy-2-methyl-2-(E)-butenyl 4-diphosphate reductase (ipdp) (EC 1.17.1.2), encoded by AYS68_RS03010 or WP_000403563.1.
- all-trans-Heptaprenyl diphosphate + Isopentenyl diphosphate => all-trans-Octaprenyl diphosphate + Diphosphate in the cytoplasm. all-trans-Heptaprenyltransferase (EC 2.5.1.90), no gene assigned.
- all-trans-Hexaprenyl diphosphate + Isopentenyl diphosphate => all-trans-Heptaprenyl diphosphate + Diphosphate in the cytoplasm. trans-hexaprenyltranstransferase (EC 2.5.1.30), no gene assigned.
- Farnesyl diphosphate + 3 Isopentenyl diphosphate => all-trans-Hexaprenyl diphosphate + 3 Diphosphate in the cytoplasm. Hexaprenyl-pyrophosphate-synthase (EC 2.5.1.83), no gene assigned.
- 1-hydroxy-2-methyl-2-(E)-butenyl 4-diphosphate + H+ + NADPH => H2O + Isopentenyl diphosphate + NADP+ in the cytoplasm. isopentenyl-diphosphateNAD(P)+ oxidoreductase (EC 1.17.1.2), encoded by WP_000403563.1 or AYS68_RS03010.

Genes: AYS68_RS07585, WP_000403563.1, AYS68_RS03010, AYS68_RS01450, WP_000260749.1, 992077.3.441.peg, WP_000046470.1, AYS68_RS07445, AYS68_RS03710, AYS68_RS02490